Amino sugar and nucleotide sugar metabolism in Deferribacter desulfuricans SSM1
Subsystem of KBase model GCF_000010985.1, a genome-scale metabolic model of Deferribacter desulfuricans SSM1. It holds 7 reactions and 8 genes.
The model file names no subsystems; reactions are grouped by the subsystem or pathway that their identifiers have in BiGG, VMH, KEGG or MetaCyc, so a group may be only a fragment of its pathway.

- CTP + Neu5Ac → PPi + H+ + CMP-N-acetylneuraminate in the cytosol. CTP:N-acetylneuraminate cytidylyltransferase (EC 2.7.7.43), encoded by DEFDS_RS01895. KEGG R01117.
- NADP + UDP-MurNAc ⇌ NADPH + H+ + UDP-N-acetylglucosamine enolpyruvate in the cytosol. UDP-N-acetylmuramate:NADP+ oxidoreductase (EC 1.1.1.158, 1.3.1.98), encoded by DEFDS_RS02375. KEGG R03192.
- UDP-N-acetylglucosamine + Phosphoenolpyruvate ⇌ Phosphate + UDP-N-acetylglucosamine enolpyruvate in the cytosol. Phosphoenolpyruvate:UDP-N-acetyl-D-glucosamine 1-carboxyvinyl-transferase (EC 2.5.1.7), encoded by DEFDS_RS00520. KEGG R00660.
- Acetyl-CoA + D-Glucosamine1-phosphate → CoA + H+ + N-Acetyl-D-glucosamine1-phosphate in the cytosol. Acetyl-CoA:D-glucosamine-1-phosphate N-acetyltransferase (EC 2.3.1.157), encoded by DEFDS_RS09825. KEGG R05332.
- UTP + N-Acetyl-D-glucosamine1-phosphate ⇌ PPi + UDP-N-acetylglucosamine in the cytosol. UTP:N-acetyl-alpha-D-glucosamine-1-phosphate uridylyltransferase (EC 2.7.7.23), encoded by DEFDS_RS09825. KEGG R00416.
- UDP-N-acetylglucosamine ⇌ UDP-N-acetyl-D-galactosamine in the cytosol. UDP-N-acetyl-D-glucosamine 4-epimerase (EC 5.1.3.2, 5.1.3.7), encoded by DEFDS_RS12625 and DEFDS_RS09650. KEGG R00418.
- D-Glucosamine1-phosphate ⇌ D-Glucosamine phosphate in the cytosol. D-Glucosamine 1-phosphate 1,6-phosphomutase (EC 5.4.2.10), encoded by DEFDS_RS03700 and DEFDS_RS05185. KEGG R02060.